One subsystem of Lactobacillus aviarius strain UMNLAv12 (Tjmoutinho/Lactobacillus), a genome-scale metabolic model of Ligilactobacillus aviarius: 18 reactions and 5 genes.
The model file names no subsystems; reactions are grouped by the subsystem or pathway that their identifiers have in BiGG, VMH, KEGG or MetaCyc, so a group may be only a fragment of its pathway.

1. Dodecanoyl-[acyl-carrier protein]:malonyl-CoA C-acyltransferase(decarboxylating, oxoacyl- and enoyl-reducing), EC 1.3.1.9, 2.3.1.86
   NADH + 2 H+ + (2E)-Dodecenoyl-[acp] → NAD + Dodecanoyl-ACP  (cytosol)
   Genes: 1606__SBML_DOT<SBML_DOT__peg_._432

2. dodecanoyl-[acyl-carrier-protein]:malonyl-[acyl-carrier-protein] C-acyltransferase (decarboxylating), EC 2.3.1.179, 2.3.1.180, 2.3.1.41
   Dodecanoyl-ACP + Malonyl-acyl-carrierprotein- → CO2 + 3-oxotetradecanoyl-acp + ACP  (cytosol)
   Genes: (1606__SBML_DOT<SBML_DOT__peg_._422 or 1606__SBML_DOT<SBML_DOT__peg_._514) and 1606__SBML_DOT<SBML_DOT__peg_._426

3. [Acyl-carrier-protein] acetyltransferase
   CoA + H+ + hexadecanoyl-acp ⇌ Palmitoyl-CoA + ACP  (cytosol)
   Genes: 1606__SBML_DOT<SBML_DOT__peg_._424

4. Malonyl-CoA:[acyl-carrier-protein] S-malonyltransferase, EC 2.3.1.39, 2.3.1.85, 2.3.1.86
   H+ + Malonyl-CoA + ACP ⇌ CoA + Malonyl-acyl-carrierprotein-  (cytosol)
   Genes: 1606__SBML_DOT<SBML_DOT__peg_._424

5. butyryl-[acyl-carrier protein]:malonyl-[acyl-carrier-protein] C-acyltransferase (decarboxylating), EC 2.3.1.179, 2.3.1.180, 2.3.1.41
   Butyryl-ACP + Malonyl-acyl-carrierprotein- → CO2 + 3-Oxohexanoyl-[acp] + ACP  (cytosol)
   Genes: (1606__SBML_DOT<SBML_DOT__peg_._422 or 1606__SBML_DOT<SBML_DOT__peg_._514) and 1606__SBML_DOT<SBML_DOT__peg_._426

6. acetyl-CoA:[acyl-carrier-protein] S-acetyltransferase, EC 2.3.1.179, 2.3.1.180, 2.3.1.38
   Acetyl-CoA + ACP ⇌ CoA + Acetyl-ACP  (cytosol)
   Genes: (1606__SBML_DOT<SBML_DOT__peg_._422 or 1606__SBML_DOT<SBML_DOT__peg_._514) and 1606__SBML_DOT<SBML_DOT__peg_._426

7. Acyl-[acyl-carrier-protein]:malonyl-[acyl-carrier-protein] C-acyltransferase (decarboxylating), EC 2.3.1.179, 2.3.1.180, 2.3.1.41
   Malonyl-acyl-carrierprotein- + Acetyl-ACP → CO2 + Acetoacetyl-ACP + ACP  (cytosol)
   Genes: (1606__SBML_DOT<SBML_DOT__peg_._422 or 1606__SBML_DOT<SBML_DOT__peg_._514) and 1606__SBML_DOT<SBML_DOT__peg_._426

8. hexanoyl-[acyl-carrier protein]:malonyl-[acyl-carrier-protein] C-acyltransferase (decarboxylating), EC 2.3.1.179, 2.3.1.180, 2.3.1.41
   H+ + Hexanoyl-ACP + Malonyl-acyl-carrierprotein- → CO2 + 3-oxooctanoyl-acp + ACP  (cytosol)
   Genes: (1606__SBML_DOT<SBML_DOT__peg_._422 or 1606__SBML_DOT<SBML_DOT__peg_._514) and 1606__SBML_DOT<SBML_DOT__peg_._426

9. Decanoyl-[acyl-carrier protein]:malonyl-[acyl-carrier-protein] C-acyltransferase (decarboxylating), EC 2.3.1.179, 2.3.1.180, 2.3.1.41
   Decanoyl-ACP + Malonyl-acyl-carrierprotein- → CO2 + 3-oxododecanoyl-acp + ACP  (cytosol)
   Genes: (1606__SBML_DOT<SBML_DOT__peg_._422 or 1606__SBML_DOT<SBML_DOT__peg_._514) and 1606__SBML_DOT<SBML_DOT__peg_._426

10. Tetradecanoyl-[acyl-carrier protein]:malonyl-[acyl-carrier-protein] C-acyltransferase (decarboxylating), EC 2.3.1.179, 2.3.1.180, 2.3.1.41
   Myristoyl-ACP + Malonyl-acyl-carrierprotein- → CO2 + 3-oxohexadecanoyl-acp + ACP  (cytosol)
   Genes: (1606__SBML_DOT<SBML_DOT__peg_._422 or 1606__SBML_DOT<SBML_DOT__peg_._514) and 1606__SBML_DOT<SBML_DOT__peg_._426

11. Octanoyl-[acyl-carrier protein]:malonyl-[acyl-carrier-protein] C-acyltransferase (decarboxylating), EC 2.3.1.179, 2.3.1.180, 2.3.1.41
   Octanoyl-ACP + Malonyl-acyl-carrierprotein- → CO2 + 3-oxodecanoyl-acp + ACP  (cytosol)
   Genes: (1606__SBML_DOT<SBML_DOT__peg_._422 or 1606__SBML_DOT<SBML_DOT__peg_._514) and 1606__SBML_DOT<SBML_DOT__peg_._426

12. Decanoyl-[acyl-carrier protein]:malonyl-CoA C-acyltransferase(decarboxylating, oxoacyl- and enoyl-reducing), EC 1.3.1.9, 2.3.1.86
   NADH + 2 H+ + (2E)-Decenoyl-[acp] → NAD + Decanoyl-ACP  (cytosol)
   Genes: 1606__SBML_DOT<SBML_DOT__peg_._432

13. Butyryl-[acyl-carrier protein]:malonyl-CoA C-acyltransferase(decarboxylating, oxoacyl- and enoyl-reducing), EC 1.3.1.9, 2.3.1.86
   NADH + 2 H+ + But-2-enoyl-[acyl-carrier protein] → NAD + Butyryl-ACP  (cytosol)
   Genes: 1606__SBML_DOT<SBML_DOT__peg_._432

14. rxn07579, EC 1.3.1.-, 1.3.1.9
   NADH + H+ + (2E)-Octadecenoyl-[acp] ⇌ NAD + Stearoyl-[acyl-carrier protein]  (cytosol)
   Genes: 1606__SBML_DOT<SBML_DOT__peg_._432

15. Octanoyl-[acyl-carrier protein]:malonyl-CoA C-acyltransferase(decarboxylating, oxoacyl- and enoyl-reducing), EC 1.3.1.9, 2.3.1.86
   NADH + H+ + (2E)-Octenoyl-[acp] → NAD + Octanoyl-ACP  (cytosol)
   Genes: 1606__SBML_DOT<SBML_DOT__peg_._432

16. Hexadecanoyl-[acyl-carrier protein]:malonyl-CoA C-acyltransferase(decarboxylating, oxoacyl- and enoyl-reducing), EC 1.3.1.9, 2.3.1.86
   NADH + H+ + (2E)-Hexadecenoyl-[acp] → NAD + hexadecanoyl-acp  (cytosol)
   Genes: 1606__SBML_DOT<SBML_DOT__peg_._432

17. Tetradecanoyl-[acyl-carrier protein]:malonyl-CoA C-acyltransferase(decarboxylating, oxoacyl- and enoyl-reducing), EC 1.3.1.9, 2.3.1.86
   NADH + 2 H+ + (2E)-Tetradecenoyl-[acp] → NAD + Myristoyl-ACP  (cytosol)
   Genes: 1606__SBML_DOT<SBML_DOT__peg_._432

18. Hexanoyl-[acyl-carrier protein]:malonyl-CoA C-acyltransferase(decarboxylating, oxoacyl- and enoyl-reducing), EC 1.3.1.9, 2.3.1.86
   NADH + H+ + (2E)-Hexenoyl-[acp] → NAD + Hexanoyl-ACP  (cytosol)
   Genes: 1606__SBML_DOT<SBML_DOT__peg_._432

Subsystem: Fatty acid biosynthesis